Transport, Mitochondrial in an organism or community that the file does not name
Subsystem of iPN730_A (itsamit/Lachancea-kluyveri), a genome-scale metabolic model of an organism or community that the file does not name. It holds 36 reactions and 16 genes.
The model file names no subsystems; reactions are grouped by the subsystem or pathway that their identifiers have in BiGG, VMH, KEGG or MetaCyc, so a group may be only a fragment of its pathway.

reaction | equation | compartment | EC | gene rule | PMID
R_CTPtm_m0: CTPCMP antiport | CTP [cytosol] + CMP [mitochondria] + 2 H plus [cytosol] => CTP [mitochondria] + CMP [cytosol] + 2 H plus [mitochondria] | several | - | G_PCCGCIGL_07291 | -
R_OAAt2m_m0: oxaloacetate transport mitochondrial | Oxaloacetate [cytosol] + H plus [cytosol] <=> Oxaloacetate [mitochondria] + H plus [mitochondria] | several | - | G_PCCGCIGL_03711 | -
R_ORNt3m_m0: ornithine mitochondrial transport via proton antiport | 2,5-Diaminopentanoate [mitochondria] + H plus [cytosol] <=> 2,5-Diaminopentanoate [cytosol] + H plus [mitochondria] | several | - | G_PCCGCIGL_05678 | -
R_PIt2m_m0: phosphate transporter mitochondrial | Phosphate [cytosol] + H plus [cytosol] <=> Phosphate [mitochondria] + H plus [mitochondria] | several | - | G_PCCGCIGL_00664 | -
ASPt2m: aspartate mitochondrial transport via proton symport | L_Aspartate [cytosol] + H plus [cytosol] <=> L_Aspartate [mitochondria] + H plus [mitochondria] | several | - | - | -
R_ASPGLU2m_m0: Aspartate glutamate transporter | L_Glutamate [cytosol] + L_Aspartate [mitochondria] => L_Glutamate [mitochondria] + L_Aspartate [cytosol] | several | - | G_PCCGCIGL_08152 | -
GLUt2m: L glutamate reversible transport via proton symport mitochondrial | L_Glutamate [cytosol] + H plus [cytosol] <=> L_Glutamate [mitochondria] + H plus [mitochondria] | several | - | - | -
GLYt2m: glycine mitochondrial transport via proton symport | Glycine [cytosol] + H plus [cytosol] <=> Glycine [mitochondria] + H plus [mitochondria] | several | - | - | -
PYRt2m: pyruvate mitochondrial transport via proton symport | Pyruvate [cytosol] + H plus [cytosol] <=> Pyruvate [mitochondria] + H plus [mitochondria] | several | - | - | -
SERt2m: serine mitochondrial transport via proton symport | L_Serine [cytosol] + H plus [cytosol] <=> L_Serine [mitochondria] + H plus [mitochondria] | several | - | - | -
THRt2m: threonine mitochondrial transport via proton symport | L_Threonine [cytosol] + H plus [cytosol] <=> L_Threonine [mitochondria] + H plus [mitochondria] | several | - | - | -
R_PIt5m_m0: phosphate transport via hydroxide ion symport mitochondrial | Phosphate [cytosol] + hydroxide ion HO [mitochondria] <=> Phosphate [mitochondria] + hydroxide ion HO [cytosol] | several | - | G_PCCGCIGL_04950 | -
R_OXO2Ctm_m0: 2 oxodicarboylate transporter mitochondrial | Oxaloglutarate [cytosol] + 2_Oxoglutarate [mitochondria] <=> Oxaloglutarate [mitochondria] + 2_Oxoglutarate [cytosol] | several | - | G_PCCGCIGL_07140 | -
R_UTPtm_m0: UTPUMP antiport | UMP [mitochondria] + UTP [cytosol] + 2 H plus [cytosol] => UMP [cytosol] + UTP [mitochondria] + 2 H plus [mitochondria] | several | - | G_PCCGCIGL_07291 | -
R_ATPtm_H_m0: ADPATP transporter mitochondrial | ATP [mitochondria] + ADP [cytosol] + H plus [cytosol] => ATP [cytosol] + ADP [mitochondria] + H plus [mitochondria] | several | - | G_PCCGCIGL_01165 | -
R_AMETtm_m0: S Adenosyl L methionine reversible transport mitochondrial | S Adenosyl L methionine [cytosol] <=> S Adenosyl L methionine [mitochondria] | several | - | G_PCCGCIGL_03046 | -
R_THMPPt2m_m0: Thiamine diphosphate transport mitochondria | TPP [cytosol] => TPP [mitochondria] | several | - | G_PCCGCIGL_04819 | -
R_FADFMNtm_m0: FADFMN antiport | FAD [cytosol] + FMN [mitochondria] => FAD [mitochondria] + FMN [cytosol] | several | - | G_PCCGCIGL_04070 | -
R_COAtim_m0: CoA transporter mitochondrial irreversible | CoA [cytosol] => CoA [mitochondria] | several | - | G_PCCGCIGL_00584 | -
R_CRNCARtm_m0: carnithine acetylcarnithine carrier mitochondrial | Carnitine [mitochondria] + O_Acetylcarnitine [cytosol] => Carnitine [cytosol] + O_Acetylcarnitine [mitochondria] | several | - | G_PCCGCIGL_04134 | -
R_GLUt7m_m0: Glutamate transport uniporter mitochondrial | L_Glutamate [cytosol] => L_Glutamate [mitochondria] | several | - | G_PCCGCIGL_08152 | - Closed in the default model.
R_PEtm_SC_m0: phosphatidylethanolamine mitochondrial transport yeast specific | psetha_BS [mitochondria] <=> psetha_BS [cytosol] | several | - | unknown gene | -
R_CO2tm_m0: CO2 transport diffusion mitochondrial | CO2 [mitochondria] <=> CO2 [cytosol] | several | - | unknown gene | -
R_PStm_SC_m0: phosphatidylserine mitochondrial transport yeast specific | ps_BS [cytosol] <=> ps_BS [mitochondria] | several | - | unknown gene | -
2OXOADPtim: 2 oxoadipate transport out of mitochondria via diffusion | 2_Oxoadipate [mitochondria] => 2_Oxoadipate [cytosol] | several | - | - | -
3MOBtm: 3 methyl 2 oxobutanoate transport diffusion mitochondrial | 3 Methyl 2 oxobutanoate [cytosol] <=> 3 Methyl 2 oxobutanoate [mitochondria] | several | - | - | -
3MOPtm: 3 Methyl 2 oxopentanoate transport diffusion mitochondrial | 3MOP [cytosol] <=> 3MOP [mitochondria] | several | - | - | -
DHAPtm: dihydroxyacetone phosphate transport mitochondrial | Glycerone_phosphate [mitochondria] => Glycerone_phosphate [cytosol] | several | - | - | -
E4Ptm: D erythrose 4 phosphate mtiochondrial transport via diffusion | D Erythrose4 phosphate [cytosol] <=> D Erythrose4 phosphate [mitochondria] | several | - | - | -
GLYC3Ptm: glycerol 3 phosphate shuttle | Glycerol 3 phosphate [cytosol] => Glycerol 3 phosphate [mitochondria] | several | - | - | -
H2Otm: H2O transport mitochondrial | H2O [cytosol] <=> H2O [mitochondria] | several | - | - | -
NH4tm: NH3 mitochondrial transport | Ammonium [cytosol] <=> Ammonium [mitochondria] | several | - | - | -
O2tm: O2 transport diffusion | O2 [cytosol] <=> O2 [mitochondria] | several | - | - | -
R_FRDcm_m0: fumarate reductase cytosolicmitochondrial | Fumarate [cytosol] + FADH2 [mitochondria] => FAD [mitochondria] + Succinate [cytosol] | several | 1.3.5.1, 1.3.99.1 | G_PCCGCIGL_03256 | -
R_SUCFUMtm_m0: succinate fumarate transport mitochondrial | Fumarate [mitochondria] + Succinate [cytosol] => Fumarate [cytosol] + Succinate [mitochondria] | several | - | G_PCCGCIGL_05308 or G_PCCGCIGL_01815 | -
DICtm: dicarboxylate transport mitochondrial | Succinate [mitochondria] + L_Malate [cytosol] <=> Succinate [cytosol] + L_Malate [mitochondria] | several | - | - | -